A KEGG organism pathway
Organism: Thermus parvatiensis (Prokaryotes > Bacteria > Deinococcota > Thermus) (part 2 of 4)
Derived from the reference map by orthology, which does not show that the pathway is active here.

## Reaction sequence 16 (genes listed for only part of it)
Step 1: GTP <=> 2,5-Diamino-6-(5-phospho-D-ribosylamino)pyrimidin-4(3H)-one. GTP + 4 H2O <=> Formate + 2,5-Diamino-6-(5-phospho-D-ribosylamino)pyrimidin-4(3H)-one + 2 Orthophosphate (R00425, EC 3.5.4.25). Catalysed by 3,4-dihydroxy 2-butanone 4-phosphate synthase / GTP cyclohydrolase II: AV541_05455.
Step 2: 2,5-Diamino-6-(5-phospho-D-ribosylamino)pyrimidin-4(3H)-one <=> 5-Amino-6-(5'-phosphoribosylamino)uracil. 2,5-Diamino-6-(5-phospho-D-ribosylamino)pyrimidin-4(3H)-one + H2O <=> 5-Amino-6-(5'-phosphoribosylamino)uracil + Ammonia (R03459, EC 3.5.4.26). Catalysed by diaminohydroxyphosphoribosylaminopyrimidine deaminase / 5-amino-6-(5-phosphoribosylamino)uracil reductase: AV541_05445.
Step 3: 5-Amino-6-(5'-phosphoribosylamino)uracil <=> 5-Amino-6-(5'-phospho-D-ribitylamino)uracil. 5-Amino-6-(5'-phospho-D-ribitylamino)uracil + NADP+ <=> 5-Amino-6-(5'-phosphoribosylamino)uracil + NADPH + H+ (R03458, EC 1.1.1.193). Catalysed by diaminohydroxyphosphoribosylaminopyrimidine deaminase / 5-amino-6-(5-phosphoribosylamino)uracil reductase: AV541_05445.
Step 4: 5-Amino-6-(5'-phospho-D-ribitylamino)uracil <=> 5-Amino-6-(1-D-ribitylamino)uracil. Reaction R07280. No gene is listed for this step.
Step 5: New starting compound: D-Ribulose 5-phosphate <=> L-3,4-Dihydroxybutan-2-one 4-phosphate. D-Ribulose 5-phosphate <=> L-3,4-Dihydroxybutan-2-one 4-phosphate + Formate (R07281, EC 4.1.99.12). Catalysed by 3,4-dihydroxy 2-butanone 4-phosphate synthase / GTP cyclohydrolase II: AV541_05455.
Step 6: 5-Amino-6-(1-D-ribitylamino)uracil + L-3,4-Dihydroxybutan-2-one 4-phosphate <=> 6,7-Dimethyl-8-(D-ribityl)lumazine. 5-Amino-6-(1-D-ribitylamino)uracil + L-3,4-Dihydroxybutan-2-one 4-phosphate <=> 6,7-Dimethyl-8-(D-ribityl)lumazine + 2 H2O + Orthophosphate (R04457, EC 2.5.1.78). Catalysed by 6,7-dimethyl-8-ribityllumazine synthase: ribH (AV541_00665).
Step 7: 6,7-Dimethyl-8-(D-ribityl)lumazine <=> Riboflavin. 2 6,7-Dimethyl-8-(D-ribityl)lumazine <=> Riboflavin + 5-Amino-6-(1-D-ribitylamino)uracil (R00066, EC 2.5.1.9). Catalysed by riboflavin synthase: AV541_05450.
Step 8: Riboflavin <=> FMN. Reaction R00549. No gene is listed for this step.
Step 9: FMN <=> FAD. Reaction R00161. No gene is listed for this step.

## Reaction sequence 17 (genes listed for only part of it)
Step 1: L-Aspartate <=> 4-Phospho-L-aspartate. ATP + L-Aspartate <=> ADP + 4-Phospho-L-aspartate (R00480, EC 2.7.2.4). Catalysed by aspartate kinase: AV541_08020.
Step 2: 4-Phospho-L-aspartate <=> L-Aspartate 4-semialdehyde. L-Aspartate 4-semialdehyde + Orthophosphate + NADP+ <=> 4-Phospho-L-aspartate + NADPH + H+ (R02291, EC 1.2.1.11). Catalysed by aspartate-semialdehyde dehydrogenase: AV541_07965.
Step 3: L-Aspartate 4-semialdehyde <=> L-Homoserine. Reaction R01773 or R01775. No gene is listed for this step.
Step 4: L-Homoserine <=> O-Succinyl-L-homoserine. Succinyl-CoA + L-Homoserine <=> CoA + O-Succinyl-L-homoserine (R01777, EC 2.3.1.46). Catalysed by homoserine O-acetyltransferase/O-succinyltransferase: AV541_06925.
Step 5: O-Succinyl-L-homoserine <=> L-Cystathionine. Reaction R03260. No gene is listed for this step.
Step 6: From the product of step 3: L-Homoserine <=> O-Phospho-L-homoserine. ATP + L-Homoserine <=> ADP + O-Phospho-L-homoserine (R01771, EC 2.7.1.39). Catalysed by homoserine kinase: AV541_03760.
Step 7: O-Phospho-L-homoserine <=> L-Cystathionine. Reaction R13363. No gene is listed for this step.
Step 8: L-Cystathionine <=> L-Homocysteine. L-Cystathionine + H2O <=> L-Homocysteine + Ammonia + Pyruvate (R01286, EC 4.4.1.13). Catalysed by cysteine-S-conjugate beta-lyase: AV541_02660.
Step 9: L-Homocysteine <=> L-Methionine. 5-Methyltetrahydrofolate + L-Homocysteine <=> Tetrahydrofolate + L-Methionine (R00946, EC 2.1.1.13). Catalysed by 5-methyltetrahydrofolate--homocysteine methyltransferase: AV541_07555.

## Reaction sequence 18 (genes listed for only part of it)
Step 1: L-Glutamine <=> Carbamoyl phosphate. Reaction R00575. No gene is listed for this step.
Step 2: Carbamoyl phosphate <=> N-Carbamoyl-L-aspartate. Carbamoyl phosphate + L-Aspartate <=> Orthophosphate + N-Carbamoyl-L-aspartate (R01397, EC 2.1.3.2). Catalysed by aspartate carbamoyltransferase catalytic subunit: AV541_06835.
Step 3: N-Carbamoyl-L-aspartate <=> (S)-Dihydroorotate. (S)-Dihydroorotate + H2O <=> N-Carbamoyl-L-aspartate (R01993, EC 3.5.2.3). Catalysed by dihydroorotase: AV541_06845.
Step 4: (S)-Dihydroorotate <=> Orotate. (S)-Dihydroorotate + Quinone <=> Orotate + Hydroquinone (R01868, EC 1.3.5.2). Catalysed by dihydroorotate dehydrogenase: AV541_06855.
Step 5: Orotate + 5-Phospho-alpha-D-ribose 1-diphosphate <=> Orotidine 5'-phosphate. Orotidine 5'-phosphate + Diphosphate <=> Orotate + 5-Phospho-alpha-D-ribose 1-diphosphate (R01870, EC 2.4.2.10). Catalysed by orotate phosphoribosyltransferase: AV541_02055.
Step 6: Orotidine 5'-phosphate <=> UMP. Orotidine 5'-phosphate <=> UMP + CO2 (R00965, EC 4.1.1.23). Catalysed by orotidine-5'-phosphate decarboxylase: AV541_02050.

## Reaction sequence 19 (genes listed for only part of it)
Step 1: Acetyl-CoA + Oxaloacetate <=> Citrate. Reaction R00351 (AV541_04035), as in step 1 of reaction sequence 1.
Step 2: Citrate <=> cis-Aconitate. Reaction R01325 (AV541_07070), as in step 2 of reaction sequence 1.
Step 3: cis-Aconitate <=> Isocitrate. Reaction R01900 (AV541_07070), as in step 2 of reaction sequence 1.
Step 4: Isocitrate <=> Glyoxylate. Isocitrate <=> Succinate + Glyoxylate (R00479, EC 4.1.3.1). Catalysed by isocitrate/methylisocitrate lyase: AV541_01540.
Step 5: Acetyl-CoA + Glyoxylate <=> (S)-Malate. (S)-Malate + CoA <=> Acetyl-CoA + H2O + Glyoxylate (R00472, EC 2.3.3.9). Catalysed by malate synthase: AV541_08175.
Step 6: (S)-Malate <=> Oxaloacetate. Reaction R00342. No gene is listed for this step.

## Reaction sequence 20 (genes listed for only part of it)
Step 1: Oxaloacetate + Propanoyl-CoA <=> 2-Methylcitrate. 2-Methylcitrate + CoA <=> Propanoyl-CoA + Oxaloacetate + H2O (R00931, EC 2.3.3.5). Catalysed by 2-methylcitrate synthase: AV541_04035.
Step 2: 2-Methylcitrate <=> 2-Methyl-trans-aconitate. Reaction R11263. No gene is listed for this step.
Step 3: 2-Methyl-trans-aconitate <=> (Z)-But-2-ene-1,2,3-tricarboxylate. Reaction R11264. No gene is listed for this step.
Step 4: (Z)-But-2-ene-1,2,3-tricarboxylate <=> (2S,3R)-3-Hydroxybutane-1,2,3-tricarboxylate. (2S,3R)-3-Hydroxybutane-1,2,3-tricarboxylate <=> (Z)-But-2-ene-1,2,3-tricarboxylate + H2O (R04425, EC 4.2.1.99). Catalysed by aconitate hydratase A / 2-methylisocitrate dehydratase: AV541_07070.
Step 5: (2S,3R)-3-Hydroxybutane-1,2,3-tricarboxylate <=> Succinate. (2S,3R)-3-Hydroxybutane-1,2,3-tricarboxylate <=> Pyruvate + Succinate (R00409, EC 4.1.3.30). Catalysed by isocitrate/methylisocitrate lyase: AV541_01540.
Step 6: Succinate <=> Fumarate. Reaction R02164 (AV541_03525, AV541_03510, AV541_03515), as in step 8 of reaction sequence 6.
Step 7: Fumarate <=> (S)-Malate. Reaction R01082 (fumC), as in step 9 of reaction sequence 6.
Step 8: (S)-Malate <=> Oxaloacetate. Reaction R00342 or R00361. No gene is listed for this step.

## Reaction sequence 21 (genes listed for only part of it)
Step 1: L-Glutamate <=> N-Acetyl-L-glutamate. Acetyl-CoA + L-Glutamate <=> CoA + N-Acetyl-L-glutamate (R00259, EC 2.3.1.1). Catalysed by amino-acid N-acetyltransferase: AV541_00365; glutamate N-acetyltransferase / amino-acid N-acetyltransferase: AV541_04765.
Step 2: N-Acetyl-L-glutamate <=> N-Acetyl-L-glutamate 5-phosphate. ATP + N-Acetyl-L-glutamate <=> ADP + N-Acetyl-L-glutamate 5-phosphate (R02649, EC 2.7.2.8). Catalysed by acetylglutamate kinase: AV541_01030.
Step 3: N-Acetyl-L-glutamate 5-phosphate <=> N-Acetyl-L-glutamate 5-semialdehyde. N-Acetyl-L-glutamate 5-semialdehyde + Orthophosphate + NADP+ <=> N-Acetyl-L-glutamate 5-phosphate + NADPH + H+ (R03443, EC 1.2.1.38). Catalysed by N-acetyl-gamma-glutamyl-phosphate reductase: AV541_04760.
Step 4: N-Acetyl-L-glutamate 5-semialdehyde <=> N-Acetylornithine. Reaction R02283. No gene is listed for this step.
Step 5: N-Acetylornithine <=> L-Ornithine. N-Acetylornithine + L-Glutamate <=> L-Ornithine + N-Acetyl-L-glutamate (R02282, EC 2.3.1.35). Catalysed by glutamate N-acetyltransferase / amino-acid N-acetyltransferase: AV541_04765.

## Reaction sequence 22 (genes listed for only part of it)
Step 1: IMP <=> Xanthosine 5'-phosphate. Reaction R01130. No gene is listed for this step.
Step 2: Xanthosine 5'-phosphate <=> GMP. ATP + Xanthosine 5'-phosphate + Ammonia <=> AMP + Diphosphate + GMP (R01230, EC 6.3.5.2). Catalysed by GMP synthase (glutamine-hydrolysing): guaA (AV541_03000). Alternatively: ATP + Xanthosine 5'-phosphate + L-Glutamine + H2O <=> AMP + Diphosphate + GMP + L-Glutamate (R01231, EC 6.3.5.2). Catalysed by GMP synthase (glutamine-hydrolysing): guaA.
Step 3: GMP <=> GDP. ATP + GMP <=> ADP + GDP (R00332, EC 2.7.4.8). Catalysed by guanylate kinase: AV541_02950.
Step 4: GDP <=> GTP. ATP + GDP <=> ADP + GTP (R00330, EC 2.7.4.6). Catalysed by nucleoside-diphosphate kinase: AV541_10030.

## Reaction sequence 23 (genes listed for only part of it)
Step 1: ADP <=> dADP. Reaction R02017. No gene is listed for this step.
Step 2: dADP <=> dATP. ATP + dADP <=> ADP + dATP (R01137, EC 2.7.4.6). Catalysed by nucleoside-diphosphate kinase: AV541_10030.
Step 3: New starting compound: GDP <=> dGDP. Reaction R02019. No gene is listed for this step.
Step 4: dGDP <=> dGTP. ATP + dGDP <=> ADP + dGTP (R01857, EC 2.7.4.6). Catalysed by nucleoside-diphosphate kinase: AV541_10030.
Step 5: New starting compound: CDP <=> dCDP. Reaction R02024. No gene is listed for this step.
Step 6: dCDP <=> dCTP. ATP + dCDP <=> ADP + dCTP (R02326, EC 2.7.4.6). Catalysed by nucleoside-diphosphate kinase: AV541_10030.
Step 7: New starting compound: UDP <=> dUDP. Reaction R02018. No gene is listed for this step.
Step 8: dUDP <=> dUTP. ATP + dUDP <=> ADP + dUTP (R02331, EC 2.7.4.6). Catalysed by nucleoside-diphosphate kinase: AV541_10030.

## Reaction sequence 24 (genes listed for only part of it)
Step 1: L-Valine <=> 3-Methyl-2-oxobutanoic acid. Reaction R01214 (AV541_09710), as in step 5 of reaction sequence 9.
Step 2: 3-Methyl-2-oxobutanoic acid <=> 2-Dehydropantoate. 5,10-Methylenetetrahydrofolate + 3-Methyl-2-oxobutanoic acid + H2O <=> Tetrahydrofolate + 2-Dehydropantoate (R01226, EC 2.1.2.11). Catalysed by 3-methyl-2-oxobutanoate hydroxymethyltransferase: AV541_08665.
Step 3: 2-Dehydropantoate <=> (R)-Pantoate. Reaction R02472. No gene is listed for this step.
Step 4: New starting compound: L-Aspartate <=> beta-Alanine. L-Aspartate <=> beta-Alanine + CO2 (R00489, EC 4.1.1.11). Catalysed by aspartate 1-decarboxylase: AV541_07625.
Step 5: (R)-Pantoate + beta-Alanine <=> Pantothenate. ATP + (R)-Pantoate + beta-Alanine <=> AMP + Diphosphate + Pantothenate (R02473, EC 6.3.2.1). Catalysed by pantoate--beta-alanine ligase: AV541_01875.

## Reaction sequence 25 (genes listed for only part of it)
Step 1: UDP <=> dUDP. Reaction R02018. No gene is listed for this step.
Step 2: dUDP <=> dUTP. Reaction R02331 (AV541_10030), as in step 8 of reaction sequence 23.
Step 3: dUTP <=> dUMP. Reaction R02100. No gene is listed for this step.
Step 4: dUMP <=> dTMP. 5,10-Methylenetetrahydrofolate + dUMP + NADPH + H+ <=> Tetrahydrofolate + dTMP + NADP+ (R06613, EC 2.1.1.148). Catalysed by thymidylate synthase (FAD): AV541_05280.
Step 5: dTMP <=> dTDP. ATP + dTMP <=> ADP + dTDP (R02094, EC 2.7.4.9). Catalysed by dTMP kinase: AV541_02735.
Step 6: dTDP <=> dTTP. ATP + dTDP <=> ADP + dTTP (R02093, EC 2.7.4.6). Catalysed by nucleoside-diphosphate kinase: AV541_10030.

## Reaction sequence 26 (genes listed for only part of it)
Step 1: AMP <=> IMP. Reaction R00181. No gene is listed for this step.
Step 2: IMP <=> Inosine. IMP + H2O <=> Inosine + Orthophosphate (R01126, EC 3.1.3.5). Catalysed by 5'/3'-nucleotidase: AV541_00790; 5'-nucleotidase / UDP-sugar diphosphatase: AV541_04100.
Step 3: From the substrate of step 1: AMP <=> Adenosine. AMP + H2O <=> Adenosine + Orthophosphate (R00183, EC 3.1.3.5). Catalysed by 5'/3'-nucleotidase: AV541_00790; 5'-nucleotidase / UDP-sugar diphosphatase: AV541_04100.
Step 4: Adenosine <=> Inosine. Adenosine + H2O <=> Inosine + Ammonia (R01560, EC 3.5.4.4). Catalysed by purine-nucleoside/S-methyl-5'-thioadenosine phosphorylase / adenosine deaminase: AV541_00795.
Step 5: Inosine <=> Hypoxanthine. Inosine + Orthophosphate <=> Hypoxanthine + alpha-D-Ribose 1-phosphate (R01863, EC 2.4.2.1). Catalysed by purine-nucleoside phosphorylase: AV541_07880; purine-nucleoside phosphorylase: AV541_03615; purine-nucleoside/S-methyl-5'-thioadenosine phosphorylase / adenosine deaminase: AV541_00795.
Step 6: Hypoxanthine <=> Xanthine. Reaction R01768 or R01769. No gene is listed for this step.
Step 7: Xanthine <=> Urate. Reaction R02103 or R02107. No gene is listed for this step.

## Reaction sequence 27
Step 1: Chorismate <=> Prephenate (R01715, EC 5.4.99.5). Catalysed by chorismate mutase: AV541_06375; 3-deoxy-7-phosphoheptulonate synthase / chorismate mutase: AV541_08745.
Step 2: Prephenate <=> Phenylpyruvate. Prephenate <=> Phenylpyruvate + H2O + CO2 (R01373, EC 4.2.1.51). Catalysed by prephenate dehydratase: AV541_05240.
Step 3: Phenylpyruvate <=> L-Phenylalanine. L-Phenylalanine + 2-Oxoglutarate <=> Phenylpyruvate + L-Glutamate (R00694, EC 2.6.1.9). Catalysed by histidinol-phosphate aminotransferase: AV541_08565, AV541_10645.

## Reaction sequence 28
Step 1: Chorismate <=> Prephenate. Reaction R01715 (AV541_06375, AV541_08745), as in step 1 of reaction sequence 27.
Step 2: Prephenate <=> 3-(4-Hydroxyphenyl)pyruvate. Prephenate + NAD+ <=> 3-(4-Hydroxyphenyl)pyruvate + CO2 + NADH + H+ (R01728, EC 1.3.1.12). Catalysed by prephenate dehydrogenase: AV541_06735.
Step 3: 3-(4-Hydroxyphenyl)pyruvate <=> L-Tyrosine. L-Tyrosine + 2-Oxoglutarate <=> 3-(4-Hydroxyphenyl)pyruvate + L-Glutamate (R00734, EC 2.6.1.9). Catalysed by histidinol-phosphate aminotransferase: AV541_08565, AV541_10645.

## Reaction sequence 29 (genes listed for only part of it)
Step 1: L-Glutamate <=> 4-Aminobutanoate. Reaction R00261. No gene is listed for this step.
Step 2: 4-Aminobutanoate <=> Succinate semialdehyde. 4-Aminobutanoate + 2-Oxoglutarate <=> Succinate semialdehyde + L-Glutamate (R01648, EC 2.6.1.19). Catalysed by 4-aminobutyrate aminotransferase: AV541_06405.
Step 3: Succinate semialdehyde <=> Succinate. Succinate semialdehyde + NAD+ + H2O <=> Succinate + NADH + H+ (R00713, EC 1.2.1.16). Catalysed by succinate-semialdehyde dehydrogenase / glutarate-semialdehyde dehydrogenase: gabD (AV541_05695). Alternatively: Succinate semialdehyde + NADP+ + H2O <=> Succinate + NADPH + H+ (R00714, EC 1.2.1.16, 1.2.1.79). Catalysed by succinate-semialdehyde dehydrogenase / glutarate-semialdehyde dehydrogenase: gabD.

## Reaction sequence 30 (genes listed for only part of it)
Step 1: Ammonia <=> Carbamoyl phosphate. Reaction R00149. No gene is listed for this step.
Step 2: Carbamoyl phosphate + L-Ornithine <=> L-Citrulline. Carbamoyl phosphate + L-Ornithine <=> Orthophosphate + L-Citrulline (R01398, EC 2.1.3.3). Catalysed by ornithine carbamoyltransferase: AV541_04750.
Step 3: L-Citrulline + L-Aspartate <=> N-(L-Arginino)succinate. Reaction R01954. No gene is listed for this step.
Step 4: N-(L-Arginino)succinate <=> L-Arginine + Fumarate. N-(L-Arginino)succinate <=> Fumarate + L-Arginine (R01086, EC 4.3.2.1). Catalysed by argininosuccinate lyase: AV541_00370.
Step 5: L-Arginine <=> L-Ornithine + Urea. L-Arginine + H2O <=> L-Ornithine + Urea (R00551, EC 3.5.3.1). Catalysed by arginase: AV541_03275.

## Reaction sequence 31 (genes listed for only part of it)
Step 1: IMP <=> N6-(1,2-Dicarboxyethyl)-AMP. GTP + IMP + L-Aspartate <=> GDP + Orthophosphate + N6-(1,2-Dicarboxyethyl)-AMP (R01135, EC 6.3.4.4). Catalysed by adenylosuccinate synthase: AV541_10205.
Step 2: N6-(1,2-Dicarboxyethyl)-AMP <=> AMP. Reaction R01083. No gene is listed for this step.
Step 3: AMP <=> ADP. ATP + AMP <=> 2 ADP (R00127, EC 2.7.4.3). Catalysed by adenylate kinase: AV541_02410.
Step 4: ADP <=> ATP. ATP + NDP <=> ADP + Nucleoside triphosphate (R00331, EC 2.7.4.6). Catalysed by nucleoside-diphosphate kinase: AV541_10030.

## Reaction sequence 32 (genes listed for only part of it)
Step 1: L-Aspartate <=> Iminoaspartate. L-Aspartate + Oxygen <=> Iminoaspartate + Hydrogen peroxide (R00481, EC 1.4.3.16). Catalysed by L-aspartate oxidase: AV541_05760.
Step 2: Iminoaspartate <=> Quinolinate. Quinolinate + 2 H2O + Orthophosphate <=> Iminoaspartate + Glycerone phosphate (R04292, EC 2.5.1.72). Catalysed by quinolinate synthase: AV541_05755.
Step 3: Quinolinate <=> Nicotinate D-ribonucleotide. Reaction R03348. No gene is listed for this step.
Step 4: Nicotinate D-ribonucleotide <=> Deamino-NAD+. ATP + Nicotinate D-ribonucleotide <=> Diphosphate + Deamino-NAD+ (R03005, EC 2.7.7.18). Catalysed by nicotinate-nucleotide adenylyltransferase: AV541_01850.
Step 5: Deamino-NAD+ <=> NAD+. Reaction R00189 or R00257. No gene is listed for this step.

## Reaction sequence 33 (genes listed for only part of it)
Step 1: 3,4-Dihydroxyphenylacetate <=> 2-Hydroxy-5-carboxymethylmuconate semialdehyde. Reaction R03303. No gene is listed for this step.
Step 2: 2-Hydroxy-5-carboxymethylmuconate semialdehyde <=> 5-Carboxymethyl-2-hydroxymuconate. 2-Hydroxy-5-carboxymethylmuconate semialdehyde + NAD+ + H2O <=> 5-Carboxymethyl-2-hydroxymuconate + NADH + H+ (R04418, EC 1.2.1.60). Catalysed by 5-carboxymethyl-2-hydroxymuconic-semialdehyde dehydrogenase: AV541_05915.
Step 3: 5-Carboxymethyl-2-hydroxymuconate <=> 5-Carboxy-2-oxohept-3-enedioate. Reaction R04379. No gene is listed for this step.
Step 4: 5-Carboxy-2-oxohept-3-enedioate <=> 2-Hydroxyhepta-2,4-dienedioate. 5-Carboxy-2-oxohept-3-enedioate <=> 2-Hydroxyhepta-2,4-dienedioate + CO2 (R04380, EC 4.1.1.68). Catalysed by 5-oxopent-3-ene-1,2,5-tricarboxylate decarboxylase / 2-hydroxyhepta-2,4-diene-1,7-dioate isomerase: AV541_05920.
Step 5: 2-Hydroxyhepta-2,4-dienedioate <=> 2-Oxohept-3-enedioate. 2-Oxohept-3-enedioate <=> 2-Hydroxyhepta-2,4-dienedioate (R04134, EC 5.3.3.-). Catalysed by 5-oxopent-3-ene-1,2,5-tricarboxylate decarboxylase / 2-hydroxyhepta-2,4-diene-1,7-dioate isomerase: AV541_05920.

## Reaction sequence 34 (genes listed for only part of it)
Step 1: Glycine + Lipoylprotein <=> [Protein]-S8-aminomethyldihydrolipoyllysine + CO2 (R03425, EC 1.4.4.2). Catalysed by glycine cleavage system P protein (glycine dehydrogenase) subunit 1: AV541_08070; glycine cleavage system P protein (glycine dehydrogenase) subunit 2: AV541_08065.
Step 2: [Protein]-S8-aminomethyldihydrolipoyllysine + Tetrahydrofolate <=> Dihydrolipoylprotein + 5,10-Methylenetetrahydrofolate + Ammonia. Reaction R04125. No gene is listed for this step.
Step 3: Dihydrolipoylprotein <=> Lipoylprotein. Dihydrolipoylprotein + NAD+ <=> Lipoylprotein + NADH + H+ (R03815, EC 1.8.1.4). Catalysed by dihydrolipoyl dehydrogenase: AV541_00050, AV541_00390.
Step 4: From the substrate of step 2: Glycine + Tetrahydrofolate <=> Ammonia + 5,10-Methylenetetrahydrofolate. Glycine + Tetrahydrofolate + NAD+ <=> 5,10-Methylenetetrahydrofolate + Ammonia + CO2 + NADH + H+ (R01221, EC 1.4.1.27). Catalysed by glycine cleavage system P protein (glycine dehydrogenase) subunit 1: AV541_08070; glycine cleavage system P protein (glycine dehydrogenase) subunit 2: AV541_08065; dihydrolipoyl dehydrogenase: AV541_00050, AV541_00390; glycine cleavage system H protein: AV541_08075.

## Reaction sequence 35 (genes listed for only part of it)
Step 1: GTP <=> (8S)-3',8-Cyclo-7,8-dihydroguanosine 5'-triphosphate. GTP + S-Adenosyl-L-methionine + Reduced acceptor <=> (8S)-3',8-Cyclo-7,8-dihydroguanosine 5'-triphosphate + 5'-Deoxyadenosine + L-Methionine + Acceptor (R09394, EC 4.1.99.22). Catalysed by GTP 3',8-cyclase: AV541_08855.
Step 2: (8S)-3',8-Cyclo-7,8-dihydroguanosine 5'-triphosphate <=> Precursor Z. (8S)-3',8-Cyclo-7,8-dihydroguanosine 5'-triphosphate + H2O <=> Precursor Z + Diphosphate (R11372, EC 4.6.1.17). Catalysed by cyclic pyranopterin monophosphate synthase: AV541_01770.
Step 3: Precursor Z <=> Molybdopterin. Precursor Z + 2 Thiocarboxy-[sulfur-carrier protein] <=> Molybdopterin + 2 Sulfur-carrier protein (R09395, EC 2.8.1.12). Catalysed by MoaE-MoaD fusion protein: AV541_09100.
Step 4: Molybdopterin <=> Adenylated molybdopterin. Reaction R09726. No gene is listed for this step.
Step 5: Adenylated molybdopterin <=> Molybdoenzyme molybdenum cofactor. Reaction R09735. No gene is listed for this step.

## Reaction sequence 36 (genes listed for only part of it)
Step 1: 5-(2-Hydroxyethyl)-4-methylthiazole <=> 4-Methyl-5-(2-phosphooxyethyl)thiazole. Reaction R04448. No gene is listed for this step.
Step 2: New starting compound: 4-Amino-5-hydroxymethyl-2-methylpyrimidine <=> 4-Amino-2-methyl-5-(phosphooxymethyl)pyrimidine. ATP + 4-Amino-5-hydroxymethyl-2-methylpyrimidine <=> ADP + 4-Amino-2-methyl-5-(phosphooxymethyl)pyrimidine (R03471, EC 2.7.1.49). Catalysed by hydroxymethylpyrimidine/phosphomethylpyrimidine kinase: AV541_07255.
Step 3: 4-Amino-2-methyl-5-(phosphooxymethyl)pyrimidine <=> 4-Amino-5-hydroxymethyl-2-methylpyrimidine diphosphate. ATP + 4-Amino-2-methyl-5-(phosphooxymethyl)pyrimidine <=> ADP + 4-Amino-5-hydroxymethyl-2-methylpyrimidine diphosphate (R04509, EC 2.7.4.7). Catalysed by hydroxymethylpyrimidine/phosphomethylpyrimidine kinase: AV541_07255.
Step 4: 4-Amino-5-hydroxymethyl-2-methylpyrimidine diphosphate + 4-Methyl-5-(2-phosphooxyethyl)thiazole <=> Thiamin monophosphate. 4-Amino-5-hydroxymethyl-2-methylpyrimidine diphosphate + 4-Methyl-5-(2-phosphooxyethyl)thiazole <=> Diphosphate + Thiamin monophosphate (R03223, EC 2.5.1.3). Catalysed by thiamine-phosphate pyrophosphorylase: AV541_07285.

## Reaction sequence 37 (genes listed for only part of it)
Step 1: Chorismate <=> 3-[(1-Carboxyvinyl)oxy]benzoate. Reaction R10666. No gene is listed for this step.
Step 2: 3-[(1-Carboxyvinyl)oxy]benzoate <=> 6-Amino-6-deoxyfutalosine. S-Adenosyl-L-methionine + 3-[(1-Carboxyvinyl)oxy]benzoate + H2O <=> 6-Amino-6-deoxyfutalosine + L-Methionine + HCO3- (R10667, EC 2.5.1.120). Catalysed by aminodeoxyfutalosine synthase: AV541_06710.
Step 3: 6-Amino-6-deoxyfutalosine <=> Futalosine. Reaction R10695. No gene is listed for this step.
Step 4: Futalosine <=> Dehypoxanthine futalosine. Futalosine + H2O <=> Dehypoxanthine futalosine + Hypoxanthine (R08587, EC 3.2.2.26). Catalysed by futalosine hydrolase: AV541_07910.
Step 5: Dehypoxanthine futalosine <=> Cyclic dehypoxanthine futalosine. Reaction R08588. No gene is listed for this step.
Step 6: Cyclic dehypoxanthine futalosine <=> 1,4-Dihydroxy-6-naphthoate. Cyclic dehypoxanthine futalosine <=> 1,4-Dihydroxy-6-naphthoate + Glycerone (R08589, EC 4.1.99.29). Catalysed by 5,8-dihydroxy-2-naphthoate synthase: AV541_02920.

## Reaction sequence 38 (genes listed for only part of it)
Step 1: Decaprenol phosphate + UDP-N-acetyl-D-glucosamine <=> GlcNAc-pyrophosphoryldecaprenol. UDP-N-acetyl-D-glucosamine + Decaprenol phosphate <=> UMP + GlcNAc-pyrophosphoryldecaprenol (R12075, EC 2.7.8.35). Catalysed by UDP-GlcNAc:undecaprenyl-phosphate/decaprenyl-phosphate GlcNAc-1-phosphate transferase: AV541_04170.
Step 2: GlcNAc-pyrophosphoryldecaprenol + dTDP-L-rhamnose <=> Rhamnosyl-N-acetyl-glucosaminyl-decaprenyl diphosphate. Reaction R12077. No gene is listed for this step.
Step 3: Rhamnosyl-N-acetyl-glucosaminyl-decaprenyl diphosphate + UDP-alpha-D-galactofuranose <=> Glycolipid 3. UDP-alpha-D-galactofuranose + Rhamnosyl-N-acetyl-glucosaminyl-decaprenyl diphosphate <=> UDP + Glycolipid 3 (R12078, EC 2.4.1.287). Catalysed by rhamnopyranosyl-N-acetylglucosaminyl-diphospho-decaprenol beta-1,3/1,4-galactofuranosyltransferase: AV541_07405.
Step 4: Glycolipid 3 <=> Glycolipid 4. UDP-alpha-D-galactofuranose + Glycolipid 3 <=> UDP + Glycolipid 4 (R12079, EC 2.4.1.287). Catalysed by rhamnopyranosyl-N-acetylglucosaminyl-diphospho-decaprenol beta-1,3/1,4-galactofuranosyltransferase: AV541_07405.
Step 5: Glycolipid 4 <=> Glycolipid 5. Reaction R12080. No gene is listed for this step.

## Reaction sequence 39 (genes listed for only part of it)
Step 1: L-Arginine <=> Agmatine. L-Arginine <=> Agmatine + CO2 (R00566, EC 4.1.1.19). Catalysed by arginine decarboxylase: AV541_02555.
Step 2: Agmatine <=> Putrescine. Reaction R01157. No gene is listed for this step.
Step 3: New starting compound: S-Adenosyl-L-methionine <=> S-Adenosylmethioninamine. S-Adenosyl-L-methionine + H+ <=> S-Adenosylmethioninamine + CO2 (R00178, EC 4.1.1.50). Catalysed by S-adenosylmethionine decarboxylase: AV541_03505, AV541_06605.
Step 4: S-Adenosylmethioninamine + Putrescine <=> Spermidine. Reaction R01920. No gene is listed for this step.

## Reaction sequence 40 (genes listed for only part of it)
Step 1: L-Glutamate <=> L-Glutamyl 5-phosphate. ATP + L-Glutamate <=> ADP + L-Glutamyl 5-phosphate (R00239, EC 2.7.2.11). Catalysed by glutamate 5-kinase: AV541_01135.
Step 2: L-Glutamyl 5-phosphate <=> L-Glutamate 5-semialdehyde. L-Glutamate 5-semialdehyde + Orthophosphate + NADP+ <=> L-Glutamyl 5-phosphate + NADPH + H+ (R03313, EC 1.2.1.41). Catalysed by glutamate-5-semialdehyde dehydrogenase: AV541_01130.
Step 3: L-Glutamate 5-semialdehyde <=> (S)-1-Pyrroline-5-carboxylate. L-Glutamate 5-semialdehyde <=> (S)-1-Pyrroline-5-carboxylate + H2O (R03314). Non-enzymatic.
Step 4: (S)-1-Pyrroline-5-carboxylate <=> L-Proline. Reaction R01251. No gene is listed for this step.

## Reaction sequence 41 (genes listed for only part of it)
Step 1: Propanoyl-CoA <=> (S)-Methylmalonyl-CoA. Reaction R01859. No gene is listed for this step.
Step 2: (S)-Methylmalonyl-CoA <=> (R)-Methylmalonyl-CoA. (R)-Methylmalonyl-CoA <=> (S)-Methylmalonyl-CoA (R02765, EC 5.1.99.1). Catalysed by methylmalonyl-CoA/ethylmalonyl-CoA epimerase: AV541_08730.
Step 3: (R)-Methylmalonyl-CoA <=> Succinyl-CoA (R00833, EC 5.4.99.2). Catalysed by methylmalonyl-CoA mutase, N-terminal domain: AV541_04495, AV541_05555; methylmalonyl-CoA mutase, C-terminal domain: AV541_05560.

## Reaction sequence 42 (genes listed for only part of it)
Step 1: Sulfate <=> Adenylyl sulfate. Reaction R00529. No gene is listed for this step.
Step 2: Adenylyl sulfate <=> 3'-Phosphoadenylyl sulfate. Reaction R00509. No gene is listed for this step.
Step 3: 3'-Phosphoadenylyl sulfate <=> Sulfite. Thioredoxin + 3'-Phosphoadenylyl sulfate <=> Thioredoxin disulfide + Sulfite + Adenosine 3',5'-bisphosphate (R02021, EC 1.8.4.8). Catalysed by phosphoadenosine phosphosulfate reductase: AV541_07310.
Step 4: Sulfite <=> Hydrogen sulfide. Hydrogen sulfide + 6 Oxidized ferredoxin + 3 H2O <=> Sulfite + 6 Reduced ferredoxin + 6 H+ (R00859, EC 1.8.7.1). Catalysed by sulfite reductase (ferredoxin): AV541_07295.

## Reaction sequence 43 (genes listed for only part of it)
Step 1: Phosphatidate <=> CDP-diacylglycerol. CTP + Phosphatidate <=> Diphosphate + CDP-diacylglycerol (R01799, EC 2.7.7.41). Catalysed by phosphatidate cytidylyltransferase: AV541_06435.
Step 2: CDP-diacylglycerol <=> Phosphatidylserine. Reaction R01800. No gene is listed for this step.
Step 3: Phosphatidylserine <=> Phosphatidylethanolamine. Phosphatidylserine <=> Phosphatidylethanolamine + CO2 (R02055, EC 4.1.1.65). Catalysed by phosphatidylserine decarboxylase: AV541_04870.

## Reaction sequence 44
Step 1: Starch <=> D-Glucose 1-phosphate. Starch + Orthophosphate <=> Amylose + D-Glucose 1-phosphate (R02111, EC 2.4.1.1). Catalysed by glycogen phosphorylase: AV541_04905; 4-alpha-glucanotransferase: AV541_04410.
Step 2: D-Glucose 1-phosphate <=> D-Glucose 6-phosphate (R08639, EC 5.4.2.2). Catalysed by phosphoglucomutase: AV541_00755.

## Reaction sequence 45 (genes listed for only part of it)
Step 1: Octanoyl-[acp] <=> [Lipoyl-carrier protein E2]-N6-octanoyl-L-lysine. Octanoyl-[acp] + Lipoyl-carrier protein E2 <=> [Lipoyl-carrier protein E2]-N6-octanoyl-L-lysine + Acyl-carrier protein (R12427, EC 2.3.1.181). Catalysed by lipoyl(octanoyl) transferase: AV541_00110.
Step 2: [Lipoyl-carrier protein E2]-N6-octanoyl-L-lysine <=> Enzyme N6-(dihydrolipoyl)lysine. Reaction R12423. No gene is listed for this step.
Step 3: From the substrate of step 1: Octanoyl-[acp] <=> [Glycine cleavage system H]-N6-octanoyl-L-lysine. Octanoyl-[acp] + Glycine cleavage system H <=> [Glycine cleavage system H]-N6-octanoyl-L-lysine + Acyl-carrier protein (R12428, EC 2.3.1.181). Catalysed by lipoyl(octanoyl) transferase: AV541_00110.
Step 4: [Glycine cleavage system H]-N6-octanoyl-L-lysine <=> Dihydrolipoylprotein. Reaction R12424. No gene is listed for this step.

## Reaction sequence 46 (genes listed for only part of it)
Step 1: GMP <=> Guanosine. GMP + H2O <=> Guanosine + Orthophosphate (R01227, EC 3.1.3.5). Catalysed by 5'/3'-nucleotidase: AV541_00790; 5'-nucleotidase / UDP-sugar diphosphatase: AV541_04100.
Step 2: Guanosine <=> Guanine. Guanosine + Orthophosphate <=> Guanine + alpha-D-Ribose 1-phosphate (R02147, EC 2.4.2.1). Catalysed by purine-nucleoside phosphorylase: AV541_07880; purine-nucleoside phosphorylase: AV541_03615; purine-nucleoside/S-methyl-5'-thioadenosine phosphorylase / adenosine deaminase: AV541_00795.
Step 3: Guanine <=> Xanthine. Reaction R01676. No gene is listed for this step.
Step 4: Xanthine <=> Urate. Reaction R02103 or R02107. No gene is listed for this step.

## Reaction sequence 47 (genes listed for only part of it)
Step 1: Lycopene <=> gamma-Carotene (R05341, EC 5.5.1.19). Catalysed by lycopene beta-cyclase: AV541_10755.
Step 2: gamma-Carotene <=> beta-Carotene (R03824, EC 5.5.1.19). Catalysed by lycopene beta-cyclase: AV541_10755.
Step 3: beta-Carotene => beta-Cryptoxanthin. Reaction R07558. No gene is listed for this step.
Step 4: beta-Cryptoxanthin => Zeaxanthin. Reaction R07559. No gene is listed for this step.

## Further reactions
  Acetoacetyl-[acp] <=> (3R)-3-Hydroxybutanoyl-[acyl-carrier protein]. (3R)-3-Hydroxybutanoyl-[acyl-carrier protein] + NADP+ <=> Acetoacetyl-[acp] + NADPH + H+ (R04533, EC 1.1.1.100). Catalysed by 3-oxoacyl-[acyl-carrier protein] reductase: AV541_06970, AV541_08410, AV541_08625.
  (3R)-3-Hydroxybutanoyl-[acyl-carrier protein] <=> But-2-enoyl-[acyl-carrier protein]. (3R)-3-Hydroxybutanoyl-[acyl-carrier protein] <=> But-2-enoyl-[acyl-carrier protein] + H2O (R04428, EC 4.2.1.59). Catalysed by 3-hydroxyacyl-[acyl-carrier-protein] dehydratase: AV541_01645.
  3-Oxohexanoyl-[acp] <=> (3R)-3-Hydroxyhexanoyl-[acyl-carrier protein]. (3R)-3-Hydroxyhexanoyl-[acyl-carrier protein] + NADP+ <=> 3-Oxohexanoyl-[acp] + NADPH + H+ (R04953, EC 1.1.1.100). Catalysed by 3-oxoacyl-[acyl-carrier protein] reductase: AV541_06970, AV541_08410, AV541_08625.
  (3R)-3-Hydroxyhexanoyl-[acyl-carrier protein] <=> trans-Hex-2-enoyl-[acp]. (3R)-3-Hydroxyhexanoyl-[acyl-carrier protein] <=> trans-Hex-2-enoyl-[acp] + H2O (R04954, EC 4.2.1.59). Catalysed by 3-hydroxyacyl-[acyl-carrier-protein] dehydratase: AV541_01645.
  3-Oxooctanoyl-[acp] <=> (3R)-3-Hydroxyoctanoyl-[acyl-carrier protein]. (3R)-3-Hydroxyoctanoyl-[acyl-carrier protein] + NADP+ <=> 3-Oxooctanoyl-[acp] + NADPH + H+ (R04536, EC 1.1.1.100). Catalysed by 3-oxoacyl-[acyl-carrier protein] reductase: AV541_06970, AV541_08410, AV541_08625.
  (3R)-3-Hydroxyoctanoyl-[acyl-carrier protein] <=> trans-Oct-2-enoyl-[acp]. (3R)-3-Hydroxyoctanoyl-[acyl-carrier protein] <=> trans-Oct-2-enoyl-[acp] + H2O (R04537, EC 4.2.1.59). Catalysed by 3-hydroxyacyl-[acyl-carrier-protein] dehydratase: AV541_01645.
  3-Oxodecanoyl-[acp] <=> (3R)-3-Hydroxydecanoyl-[acyl-carrier protein]. (3R)-3-Hydroxydecanoyl-[acyl-carrier protein] + NADP+ <=> 3-Oxodecanoyl-[acp] + NADPH (R04534, EC 1.1.1.100). Catalysed by 3-oxoacyl-[acyl-carrier protein] reductase: AV541_06970, AV541_08410, AV541_08625.
  (3R)-3-Hydroxydecanoyl-[acyl-carrier protein] <=> trans-Dec-2-enoyl-[acp]. (3R)-3-Hydroxydecanoyl-[acyl-carrier protein] <=> trans-Dec-2-enoyl-[acp] + H2O (R04535, EC 4.2.1.59). Catalysed by 3-hydroxyacyl-[acyl-carrier-protein] dehydratase: AV541_01645.
  3-Oxododecanoyl-[acp] <=> (3R)-3-Hydroxydodecanoyl-[acyl-carrier protein]. (3R)-3-Hydroxydodecanoyl-[acyl-carrier protein] + NADP+ <=> 3-Oxododecanoyl-[acp] + NADPH + H+ (R04964, EC 1.1.1.100). Catalysed by 3-oxoacyl-[acyl-carrier protein] reductase: AV541_06970, AV541_08410, AV541_08625.
  (3R)-3-Hydroxydodecanoyl-[acyl-carrier protein] <=> trans-Dodec-2-enoyl-[acp]. (3R)-3-Hydroxydodecanoyl-[acyl-carrier protein] <=> trans-Dodec-2-enoyl-[acp] + H2O (R04965, EC 4.2.1.59). Catalysed by 3-hydroxyacyl-[acyl-carrier-protein] dehydratase: AV541_01645.
  3-Oxotetradecanoyl-[acp] <=> (3R)-3-Hydroxytetradecanoyl-[acyl-carrier protein]. (3R)-3-Hydroxytetradecanoyl-[acyl-carrier protein] + NADP+ <=> 3-Oxotetradecanoyl-[acp] + NADPH + H+ (R04566, EC 1.1.1.100). Catalysed by 3-oxoacyl-[acyl-carrier protein] reductase: AV541_06970, AV541_08410, AV541_08625.
  (3R)-3-Hydroxytetradecanoyl-[acyl-carrier protein] <=> trans-Tetradec-2-enoyl-[acp]. (3R)-3-Hydroxytetradecanoyl-[acyl-carrier protein] <=> trans-Tetradec-2-enoyl-[acp] + H2O (R04568, EC 4.2.1.59). Catalysed by 3-hydroxyacyl-[acyl-carrier-protein] dehydratase: AV541_01645.
  3-Oxohexadecanoyl-[acp] <=> (3R)-3-Hydroxypalmitoyl-[acyl-carrier protein]. (3R)-3-Hydroxypalmitoyl-[acyl-carrier protein] + NADP+ <=> 3-Oxohexadecanoyl-[acp] + NADPH + H+ (R04543, EC 1.1.1.100). Catalysed by 3-oxoacyl-[acyl-carrier protein] reductase: AV541_06970, AV541_08410, AV541_08625.
  (3R)-3-Hydroxypalmitoyl-[acyl-carrier protein] <=> trans-Hexadec-2-enoyl-[acp]. (3R)-3-Hydroxypalmitoyl-[acyl-carrier protein] <=> trans-Hexadec-2-enoyl-[acp] + H2O (R04544, EC 4.2.1.59). Catalysed by 3-hydroxyacyl-[acyl-carrier-protein] dehydratase: AV541_01645.
  Acetyl-CoA <=> Malonyl-CoA. ATP + Acetyl-CoA + HCO3- <=> ADP + Orthophosphate + Malonyl-CoA (R00742, EC 6.4.1.2). Catalysed by acetyl-CoA carboxylase, biotin carboxylase subunit: AV541_05150; acetyl-CoA carboxylase carboxyl transferase subunit alpha: AV541_01915; acetyl-CoA carboxylase carboxyl transferase subunit beta: AV541_01910.
  Catechol <=> 2-Hydroxymuconate semialdehyde. Catechol + Oxygen <=> 2-Hydroxymuconate semialdehyde (R00816, EC 1.13.11.2). Catalysed by catechol 2,3-dioxygenase: AV541_06725.
  4-Methylcatechol <=> 2-Hydroxy-5-methyl-cis,cis-muconic semialdehyde. 4-Methylcatechol + Oxygen <=> 2-Hydroxy-5-methyl-cis,cis-muconic semialdehyde (R05295, EC 1.13.11.2). Catalysed by catechol 2,3-dioxygenase: AV541_06725.
  3-Oxo-OPC8-CoA <=> OPC6-CoA. OPC6-CoA + Acetyl-CoA <=> CoA + 3-Oxo-OPC8-CoA (R07891, EC 2.3.1.16). Catalysed by acetyl-CoA acyltransferase: AV541_06280.
  3-Oxo-OPC6-CoA <=> OPC4-CoA. OPC4-CoA + Acetyl-CoA <=> CoA + 3-Oxo-OPC6-CoA (R07895, EC 2.3.1.16). Catalysed by acetyl-CoA acyltransferase: AV541_06280.
  3-Oxo-OPC4-CoA <=> (+)-7-Isojasmonic acid CoA. (+)-7-Isojasmonic acid CoA + Acetyl-CoA <=> CoA + 3-Oxo-OPC4-CoA (R07899, EC 2.3.1.16). Catalysed by acetyl-CoA acyltransferase: AV541_06280.

This pathway is Metabolic pathways - Thermus parvatiensis.
KEGG pathway tpar01100
